Citric Acid Cycle in an organism or community that the file does not name
Subsystem of E. coli iJR904 (bioasp/meneco-pp), a genome-scale metabolic model of an organism or community that the file does not name. It holds 13 reactions.
The model file names no subsystems; reactions are grouped by the subsystem or pathway that their identifiers have in BiGG, VMH, KEGG or MetaCyc, so a group may be only a fragment of its pathway.

reaction | equation | compartment | EC | gene rule | PMID
FRD3: Fumarate reductase | 2-Demethylmenaquinol 8 + Fumarate => Succinate + 2-Demethylmenaquinone 8 | cytosol | 1.3.99.1 | - | -
SUCOAS: Succinyl-CoA synthetase (ADP-forming) | ATP C10H12N5O13P3 + Coenzyme A + Succinate <=> ADP C10H12N5O10P2 + Succinyl-CoA + Phosphate | cytosol | 6.2.1.5 | - | -
FUM: Fumarase | Fumarate + H2O <=> mal-L | cytosol | 4.2.1.2 | - | -
MDH: Malate dehydrogenase | mal-L + Nicotinamide adenine dinucleotide <=> H+ + Oxaloacetate + Nicotinamide adenine dinucleotide - reduced | cytosol | 1.1.1.299, 1.1.1.37 | - | -
CS: Citrate synthase | Acetyl-CoA + H2O + Oxaloacetate => H+ + Citrate + Coenzyme A | cytosol | 2.3.3.1, 2.3.3.16, 2.3.3.3 | - | -
ACONTa: Aconitase (half-reaction A, Citrate hydro-lyase) | Citrate <=> H2O + acon-C | cytosol | 4.2.1.3 | - | -
ACONTb: Aconitase (half-reaction B, Isocitrate hydro-lyase) | acon-C + H2O <=> Isocitrate | cytosol | 4.2.1.3 | - | -
ICDHyr: Isocitrate dehydrogenase (NADP) | Isocitrate + Nicotinamide adenine dinucleotide phosphate <=> CO2 + 2-Oxoglutarate + Nicotinamide adenine dinucleotide phosphate - reduced | cytosol | 1.1.1.42 | - | -
AKGDH: 2-Oxogluterate dehydrogenase | 2-Oxoglutarate + Coenzyme A + Nicotinamide adenine dinucleotide => CO2 + Succinyl-CoA + Nicotinamide adenine dinucleotide - reduced | cytosol | 1.2.1.52, 1.2.4.2, 1.8.1.4 | - | -
CITL: Citrate lyase | Citrate => Acetate + Oxaloacetate | cytosol | 4.1.3.6 | - | -
MDH2: Malate dehydrogenase (ubiquinone 8 as acceptor) | mal-L + Ubiquinone-8 => Ubiquinol-8 + Oxaloacetate | cytosol | - | - | -
MDH3: Malate dehydrogenase (menaquinone 8 as acceptor) | mal-L + Menaquinone 8 => Menaquinol 8 + Oxaloacetate | cytosol | - | - | -
FRD2: Fumarate reductase | Fumarate + Menaquinol 8 => Succinate + Menaquinone 8 | cytosol | - | - | -